SRR9220508.asm1 (Gibbons-Lab/2021_microbiome_course_data): Inorganic polyphosphates metabolism
Organism: an organism or community that the file does not name
3 reactions and 2 genes.
The model file names no subsystems; reactions are grouped by the subsystem or pathway that their identifiers have in BiGG, VMH, KEGG or MetaCyc, so a group may be only a fragment of its pathway.

reaction | equation | compartment | EC | gene rule | PMID
Inorganic diphosphatase | H2O + Diphosphate -> 2 Phosphate + H+ | cytosol | - | k141_145_23 | -
Polyphosphate utilization  GDP dependent | 47 GDP + Polyphosphate 50 -> 47 GTP + Inorganic triphosphate | cytosol | - | k141_138_50 | -
Polyphosphate kinase  PolyP synthesis | 47 ATP + Inorganic triphosphate <-> 47 ADP + Polyphosphate 50 | cytosol | - | k141_138_50 | -